One subsystem of bsubtilis (hollowjellyfish0405/GEM-Analysis-gapseq-AlphaGEM-Zebrafish), a genome-scale metabolic model of an organism or community that the file does not name: 60 reactions and 8 genes.

1. Succinyl-CoA:acetyl-CoA C-acyltransferase, EC 2.3.1.9, 2.3.1.16
   CoA + 3-Oxoadipyl-CoA -> Acetyl-CoA + Succinyl-CoA  (cytosol)
   Genes: (sp_O32177_O32177 and sp_P45855_P45855) or sp_O07618_O07618

2. acetyl-CoA:propanoyl-CoA 2-C-acetyltransferase, EC 2.3.1.9, 2.3.1.16
   Acetyl-CoA + Propionyl-CoA <-> CoA + 2-Methylacetoacetyl-CoA  (cytosol)
   Genes: (sp_O32177_O32177 and sp_P45855_P45855) or sp_O07618_O07618

3. butanoyl-CoA:acetyl-CoA C-butanoyltransferase, EC 2.3.1.9, 2.3.1.16
   Acetyl-CoA + Butyryl-CoA <-> CoA + 3-Oxohexanoyl-CoA  (cytosol)
   Genes: (sp_O32177_O32177 and sp_P45855_P45855) or sp_O07618_O07618

4. (S)-Hydroxyhexanoyl-CoA:NAD+ oxidoreductase, EC 1.1.1.35
   NAD + (S)-Hydroxyhexanoyl-CoA <-> H+ + NADH + 3-Oxohexanoyl-CoA  (cytosol)
   Genes: sp_O32178_O32178

5. Octanoyl-CoA:acetyl-CoA C-acyltransferase, EC 2.3.1.9, 2.3.1.16
   Acetyl-CoA + Octanoyl-CoA <-> CoA + 3-Oxodecanoyl-CoA  (cytosol)
   Genes: (sp_O32177_O32177 and sp_P45855_P45855) or sp_O07618_O07618

6. (S)-Hydroxydecanoyl-CoA:NAD+ oxidoreductase, EC 1.1.1.35
   NAD + (S)-Hydroxydecanoyl-CoA <-> H+ + NADH + 3-Oxodecanoyl-CoA  (cytosol)
   Genes: sp_O32178_O32178

7. myristoyl-CoA:acetylCoA C-myristoyltransferase, EC 2.3.1.9, 2.3.1.16
   Acetyl-CoA + Myristoyl-CoA <-> CoA + 3-Oxopalmitoyl-CoA  (cytosol)
   Genes: (sp_O32177_O32177 and sp_P45855_P45855) or sp_O07618_O07618

8. (S)-3-Hydroxyhexadecanoyl-CoA:NAD+ oxidoreductase, EC 1.1.1.35
   NAD + (S)-3-Hydroxyhexadecanoyl-CoA <-> H+ + NADH + 3-Oxopalmitoyl-CoA  (cytosol)
   Genes: sp_O32178_O32178

9. Decanoyl-CoA:acetyl-CoA C-acyltransferase, EC 2.3.1.9, 2.3.1.16
   Acetyl-CoA + Decanoyl-CoA <-> CoA + 3-Oxododecanoyl-CoA  (cytosol)
   Genes: (sp_O32177_O32177 and sp_P45855_P45855) or sp_O07618_O07618

10. (S)-3-Hydroxydodecanoyl-CoA:NAD+ oxidoreductase, EC 1.1.1.35
   NAD + (S)-3-Hydroxydodecanoyl-CoA <-> H+ + NADH + 3-Oxododecanoyl-CoA  (cytosol)
   Genes: sp_O32178_O32178

11. Hexanoyl-CoA:acetyl-CoA C-acyltransferase, EC 2.3.1.9, 2.3.1.16
   Acetyl-CoA + Hexanoyl-CoA <-> CoA + 3-Oxooctanoyl-CoA  (cytosol)
   Genes: (sp_O32177_O32177 and sp_P45855_P45855) or sp_O07618_O07618

12. (S)-Hydroxyoctanoyl-CoA:NAD+ oxidoreductase, EC 1.1.1.35
   NAD + (S)-Hydroxyoctanoyl-CoA <-> H+ + NADH + 3-Oxooctanoyl-CoA  (cytosol)
   Genes: sp_O32178_O32178

13. rxn03796, EC 2.3.1.9, 2.3.1.16
   CoA + Benzoyl acetyl-CoA <-> H+ + Acetyl-CoA + Benzoyl-CoA  (cytosol)
   Genes: (sp_O32177_O32177 and sp_P45855_P45855) or sp_O07618_O07618

14. Acyl-CoA:acetyl-CoA C-acyltransferase, EC 2.3.1.9, 2.3.1.16
   Acetyl-CoA + Acyl-CoA <-> CoA + 3-Oxoacyl-CoA  (cytosol)
   Genes: (sp_O32177_O32177 and sp_P45855_P45855) or sp_O07618_O07618

15. (3S)-3-Hydroxyacyl-CoA:NAD+ oxidoreductase, EC 1.1.1.35
   NAD + (S)-3-Hydroxyacyl-CoA <-> H+ + NADH + 3-Oxoacyl-CoA  (cytosol)
   Genes: sp_O32178_O32178

16. Lauroyl-CoA:acetyl-CoA C-acyltransferase, EC 2.3.1.9, 2.3.1.16
   Acetyl-CoA + Lauroyl-CoA <-> CoA + 3-Oxotetradecanoyl-CoA  (cytosol)
   Genes: (sp_O32177_O32177 and sp_P45855_P45855) or sp_O07618_O07618

17. (S)-3-Hydroxytetradecanoyl-CoA:NAD+ oxidoreductase, EC 1.1.1.35
   H+ + NADH + 3-Oxotetradecanoyl-CoA -> NAD + (S)-3-Hydroxytetradecanoyl-CoA  (cytosol)
   Genes: sp_O32178_O32178

18. (S)-3-Hydroxytetradecanoyl-CoA hydro-lyase, EC 4.2.1.74
   (S)-3-Hydroxytetradecanoyl-CoA <-> H2O + (2E)-Tetradecenoyl-CoA  (cytosol)
   Genes: sp_O07533_O07533 or sp_P94549_P94549 or sp_O34893_O34893

19. rxn07681, EC 2.3.1.9, 2.3.1.16
   Acetyl-CoA + OPC6-CoA <-> CoA + 3-Oxo-OPC8-CoA  (cytosol)
   Genes: (sp_O32177_O32177 and sp_P45855_P45855) or sp_O07618_O07618

20. rxn07680, EC 1.1.1.35
   NAD + 3-Hydroxy-OPC8-CoA <-> H+ + NADH + 3-Oxo-OPC8-CoA  (cytosol)
   Genes: sp_O32178_O32178

21. rxn07685, EC 2.3.1.9, 2.3.1.16
   Acetyl-CoA + OPC4-CoA <-> CoA + 3-Oxo-OPC6-CoA  (cytosol)
   Genes: (sp_O32177_O32177 and sp_P45855_P45855) or sp_O07618_O07618

22. rxn07684, EC 1.1.1.35
   NAD + 3-Hydroxy-OPC6-CoA <-> H+ + NADH + 3-Oxo-OPC6-CoA  (cytosol)
   Genes: sp_O32178_O32178

23. rxn07689, EC 2.3.1.9, 2.3.1.16
   Acetyl-CoA + (+)-7-Isojasmonic acid CoA <-> CoA + 3-Oxo-OPC4-CoA  (cytosol)
   Genes: (sp_O32177_O32177 and sp_P45855_P45855) or sp_O07618_O07618

24. rxn07688, EC 1.1.1.35
   NAD + 3-Hydroxy-OPC4-CoA <-> H+ + NADH + 3-Oxo-OPC4-CoA  (cytosol)
   Genes: sp_O32178_O32178

25. rxn07727, EC 2.3.1.9, 2.3.1.16
   Acetyl-CoA + (4Z,7Z,10Z,13Z,16Z,19Z)-Docosahexaenoyl-CoA <-> CoA + (6Z,9Z,12Z,15Z,18Z,21Z)-3-Oxotetracosahexa-6,9,12,15,18,21-enoyl-CoA  (cytosol)
   Genes: (sp_O32177_O32177 and sp_P45855_P45855) or sp_O07618_O07618

26. rxn07743, EC 2.3.1.9, 2.3.1.16
   Acetyl-CoA + (4Z,7Z,10Z,13Z,16Z)-Docosapentaenoyl-CoA <-> CoA + (6Z,9Z,12Z,15Z,18Z)-3-Oxotetracosapenta-6,9,12,15,18-enoyl-CoA  (cytosol)
   Genes: (sp_O32177_O32177 and sp_P45855_P45855) or sp_O07618_O07618

27. 7-methyl-3-oxo-6-octenoyl-CoA:acetyl-CoA C-acyltransferase, EC 2.3.1.9, 2.3.1.16
   CoA + 7-Methyl-3-oxo-6-octenoyl-CoA <-> Acetyl-CoA + 5-Methylhex-4-enoyl-CoA  (cytosol)
   Genes: (sp_O32177_O32177 and sp_P45855_P45855) or sp_O07618_O07618

28. 3-methylcrotonyl-CoA:acetyl-CoA C-acyltransferase, EC 2.3.1.9, 2.3.1.16
   CoA + 5-Methyl-3-oxo-4-hexenoyl-CoA <-> H+ + Acetyl-CoA + Dimethylacryloyl-CoA  (cytosol)
   Genes: (sp_O32177_O32177 and sp_P45855_P45855) or sp_O07618_O07618

29. 3-Hydroxyisopentyl-CoA hydro-lyase, EC 4.2.1.17
   3-Hydroxyisovaleryl-CoA <-> H2O + H+ + Dimethylacryloyl-CoA  (cytosol)
   Genes: sp_P94549_P94549

30. (S)-3-Hydroxybutanoyl-CoA:NAD+ oxidoreductase, EC 1.1.1.35
   NAD + (S)-3-Hydroxybutyryl-CoA <-> H+ + NADH + Acetoacetyl-CoA  (cytosol)
   Genes: sp_O32178_O32178

31. 3-Hydroxypropionyl-CoA hydro-lyase, EC 4.2.1.17
   3-Hydroxypropanoyl-CoA <-> H2O + Acrylyl-CoA  (cytosol)
   Genes: sp_P94549_P94549 or sp_O34893_O34893

32. (S)-3-Hydroxydodecanoyl-CoA hydro-lyase, EC 4.2.1.74
   (S)-3-Hydroxydodecanoyl-CoA <-> H2O + (2E)-Dodecenoyl-CoA  (cytosol)
   Genes: sp_O07533_O07533 or sp_P94549_P94549 or sp_O34893_O34893

33. (2S,3S)-3-Hydroxy-2-methylbutanoyl-CoA hydro-liase, EC 4.2.1.17
   2-methyl-3-hydroxy-butyryl-CoA <-> H2O + Tiglyl-CoA  (cytosol)
   Genes: sp_P94549_P94549

34. Enoyl-CoA-hydratase-1, EC 4.2.1.17
   H2O + H+ + Tiglyl-CoA <-> 3-Hydroxy-2-methyl-butyryl-CoA  (cytosol)
   Genes: sp_P94549_P94549

35. (S)-3-Hydroxyisobutyryl-CoA hydro-lyase, EC 4.2.1.17
   H2O + Methacrylyl-CoA <-> (S)-3-Hydroxyisobutyryl-CoA  (cytosol)
   Genes: sp_P94549_P94549

36. (S)-3-Hydroxyhexadecanoyl-CoA hydro-lyase, EC 4.2.1.74
   (S)-3-Hydroxyhexadecanoyl-CoA <-> H2O + (2E)-Hexadecenoyl-CoA  (cytosol)
   Genes: sp_O07533_O07533 or sp_P94549_P94549 or sp_O34893_O34893

37. (S)-Hydroxydecanoyl-CoA hydro-lyase, EC 4.2.1.74
   (S)-Hydroxydecanoyl-CoA <-> H2O + (2E)-Decenoyl-CoA  (cytosol)
   Genes: sp_O07533_O07533 or sp_P94549_P94549 or sp_O34893_O34893

38. (S)-Hydroxyoctanoyl-CoA hydro-lyase, EC 4.2.1.74
   (S)-Hydroxyoctanoyl-CoA <-> H2O + (2E)-Octenoyl-CoA  (cytosol)
   Genes: sp_O07533_O07533 or sp_P94549_P94549 or sp_O34893_O34893

39. (S)-Hydroxyhexanoyl-CoA hydro-lyase, EC 4.2.1.74
   (S)-Hydroxyhexanoyl-CoA <-> H2O + (2E)-Hexenoyl-CoA  (cytosol)
   Genes: sp_O07533_O07533 or sp_P94549_P94549 or sp_O34893_O34893

40. 3alpha,7alpha,24-trihydroxy-5beta-cholestanoyl-CoA:NAD+ oxidoreductase, EC 1.1.1.35
   NAD + 3alpha,7alpha,24-Trihydroxy-5beta-cholestanoyl-CoA <-> H+ + NADH + 3alpha,7alpha-Dihydroxy-5beta-24-oxocholestanoyl-CoA  (cytosol)
   Genes: sp_O32178_O32178

41. acetyl-CoA C-acyltransferase, putative / 3-ketoacyl-CoA thiolase, putative, EC 2.3.1.9, 2.3.1.16
   CoA + 3alpha,7alpha-Dihydroxy-5beta-24-oxocholestanoyl-CoA -> Propionyl-CoA + Chenodeoxyglycocholoyl-CoA  (cytosol)
   Genes: (sp_O32177_O32177 and sp_P45855_P45855) or sp_O07618_O07618

42. 3alpha,7alpha,12alpha,24-tetrahydroxy-5beta-cholestanoyl-CoA:NAD+ oxidoreductase, EC 1.1.1.35
   NAD + 3alpha,7alpha,12alpha,24-Tetrahydroxy-5beta-cholestanoyl-CoA <-> H+ + NADH + 3alpha,7alpha,12alpha-Trihydroxy-5beta-24-oxocholestanoyl-CoA  (cytosol)
   Genes: sp_O32178_O32178

43. 3alpha,7alpha,12alpha,24-tetrahydroxy-5beta-cholestanoyl-CoA:NAD+ oxidoreductase, EC 1.1.1.35
   NAD + (24R,25R)-3alpha,7alpha,12alpha,24-Tetrahydroxy-5beta-cholestan-26- oyl-CoA <-> H+ + NADH + 3alpha,7alpha,12alpha-Trihydroxy-5beta-24-oxocholestanoyl-CoA  (cytosol)
   Genes: sp_O32178_O32178

44. (3S)-3-Hydroxyacyl-CoA:NAD+ oxidoreductase, EC 1.1.1.35
   NAD + (Hydroxymethylphenyl)succinyl-CoA <-> H+ + NADH + Benzoylsuccinyl-CoA  (cytosol)
   Genes: sp_O32178_O32178

45. cis-2-Methyl-5-isopropylhexa-2,5-dienoyl-CoA hydro-lyase, EC 4.2.1.17
   H2O + cis-2-Methyl-5-isopropylhexa-2,5-dienoyl-CoA <-> 3-Hydroxy-2,6-dimethyl-5-methylene-heptanoyl-CoA  (cytosol)
   Genes: sp_P94549_P94549

46. trans-2-Methyl-5-isopropylhexa-2,5-dienoyl-CoA hydro-lyase, EC 4.2.1.17
   H2O + trans-2-Methyl-5-isopropylhexa-2,5-dienoyl-CoA <-> 3-Hydroxy-2,6-dimethyl-5-methylene-heptanoyl-CoA  (cytosol)
   Genes: sp_P94549_P94549

47. (S)-3-hydroxyacyl-CoA:NAD+ oxidoreductase, EC 1.1.1.35
   H+ + NADH + 3-Oxoadipyl-CoA -> NAD + (3S)-3-Hydroxyadipyl-CoA  (cytosol)
   Genes: sp_O32178_O32178 or sp_P45856_P45856

48. (3S)-3-hydroxyacyl-CoA hydro-lyase, EC 4.2.1.17
   H2O + 5-Carboxy-2-pentenoyl-CoA <-> H+ + (3S)-3-Hydroxyadipyl-CoA  (cytosol)
   Genes: sp_P94549_P94549

49. (3S)-3-Hydroxyacyl-CoA hydro-lyase, EC 4.2.1.74
   (S)-3-Hydroxyacyl-CoA <-> H2O + trans-2-Enoyl-CoA  (cytosol)
   Genes: sp_O07533_O07533 or sp_P94549_P94549 or sp_O34893_O34893

50. (3R)-3-Hydroxyacyl-CoA hydro-lyase, EC 4.2.1.17
   (R)-3-Hydroxyacyl-CoA <-> H2O + cis-2,3-Dehydroacyl-CoA  (cytosol)
   Genes: sp_P94549_P94549

51. rxn07679, EC 4.2.1.74
   3-Hydroxy-OPC8-CoA <-> H2O + trans-2-Enoyl-OPC8-CoA  (cytosol)
   Genes: sp_O07533_O07533 or sp_P94549_P94549 or sp_O34893_O34893

52. rxn07683, EC 4.2.1.74
   3-Hydroxy-OPC6-CoA <-> H2O + trans-2-Enoyl-OPC6-CoA  (cytosol)
   Genes: sp_O07533_O07533 or sp_P94549_P94549 or sp_O34893_O34893

53. rxn07687, EC 4.2.1.74
   3-Hydroxy-OPC4-CoA <-> H2O + trans-2-Enoyl-OPC4-CoA  (cytosol)
   Genes: sp_O07533_O07533 or sp_P94549_P94549 or sp_O34893_O34893

54. 3-hydroxy-5-methylhex-4-enoyl-CoA hydro-lyase, EC 4.2.1.17
   H2O + (2E)-5-Methylhexa-2,4-dienoyl-CoA <-> 3-Hydroxy-5-methylhex-4-enoyl-CoA  (cytosol)
   Genes: sp_P94549_P94549

55. 3-hydroxy-5-methylhex-4-enoyl-CoA:NAD+ oxidoreductase, EC 1.1.1.35
   NAD + 3-Hydroxy-5-methylhex-4-enoyl-CoA <-> H+ + NADH + 5-Methyl-3-oxo-4-hexenoyl-CoA  (cytosol)
   Genes: sp_O32178_O32178

56. 3-hydroxyacyl-CoA dehydratase (3-hydroxyoctadecanoyl-CoA), EC 4.2.1.17
   (S)-3-Hydroxyoctadecanoyl-CoA <-> H2O + (2E)-Octadecenoyl-CoA  (cytosol)
   Genes: sp_P94549_P94549

57. 3-hydroxyacyl-CoA dehydrogenase (3-oxooctadecanoyl-CoA), EC 1.1.1.35
   NAD + (S)-3-Hydroxyoctadecanoyl-CoA -> H+ + NADH + 3-Oxostearoyl-CoA  (cytosol)
   Genes: sp_O32178_O32178

58. 3-ketoacyl-CoA thiolase, EC 2.3.1.9, 2.3.1.16
   CoA + 3-Oxostearoyl-CoA -> H+ + Acetyl-CoA + Palmitoyl-CoA  (cytosol)
   Genes: (sp_O32177_O32177 and sp_P45855_P45855) or sp_O07618_O07618

59. Enoyl-CoA hydratase, EC 4.2.1.17
   H2O + H+ + Methacrylyl-CoA <-> 3-Hydroxyisobutyryl-CoA  (cytosol)
   Genes: sp_P94549_P94549

60. 3-Hydroxy-2-methylpropanoate:NAD+ oxidoreductase, EC 1.1.1.35
   NAD + (2R)-3-hydroxy-2-methylpropanoate <-> H+ + NADH + (2S)-2-methyl-3-oxopropanoate  (cytosol)
   Genes: sp_O32178_O32178

Subsystem: fatty acid beta-oxidation II (peroxisome)